folate transformations II in Citrobacter portucalensis
Subsystem of Citrobacter_portucalensis_Metacyc (JunGeng/Microbiota-D3), a genome-scale metabolic model of Citrobacter portucalensis. It holds 10 reactions and 11 genes.

1. cob(I)alamin-dependent methionine synthase (HOMOCYSMETB12-RXN), EC 2.1.1.13
   5-METHYL-THF-GLU-N + L-homocysteine -> L-methionine + H4PteGlun  (system)
   Genes: WP_057068603.1

2. serine hydroxymethyltransferase;5,10-methylenetetrahydrofolate:glycine hydroxymethyltransferase (GLYOHMETRANS-RXN), EC 2.1.2.1
   L-serine + H4PteGlun <-> glycine + (-)CH2H4folate + H2O  (system)
   Genes: WP_079935298.1

3. gcv system;glycine decarboxylase;glycine cleavage complex (GCVMULTI-RXN)
   glycine + NAD+ + H4PteGlun <-> ammonium + CO2 + (-)CH2H4folate + NADH  (system)
   Genes: WP_003825494.1 or lpdA [WP_003829486.1] or WP_079934161.1

4. 5,10-methylenetetrahydrofolate reductase;methylene tetrahydrofolate reductase (1.5.1.20-RXN), EC 1.5.1.20
   (-)CH2H4folate + NADH + H+ -> 5-METHYL-THF-GLU-N + NAD+  (system)
   Genes: metF [WP_008787045.1]

5. dTMP synthase;thymidylate synthase;5,10-methylenetetrahydrofolate:dUMP C-methyltransferase (THYMIDYLATESYN-RXN), EC 2.1.1.45
   dUMP + (-)CH2H4folate -> DIHYDROFOLATE-GLU-N + dTMP  (system)
   Genes: thyA [WP_003033990.1]

6. dihydrofolate reductase (DIHYDROFOLATEREDUCT-RXN), EC 1.5.1.3
   DIHYDROFOLATE-GLU-N + NADPH + H+ -> NADP+ + H4PteGlun  (system)
   Genes: folA [WP_003018873.1] or WP_079933998.1

7. NADP-dependent methylene tetrahydrofolate dehydrogenase;NADP+-dependent methylenetetrahydrofolate dehydrogenase;NADP-dependent methylenetetrahydrofolate dehydrogenase;5,10-methylenetetrahydrofolate:NADP+ oxidoreductase (METHYLENETHFDEHYDROG-NADP-RXN), EC 1.5.1.5
   (-)CH2H4folate + NADP+ <-> 5-10-METHENYL-THF-GLU-N + NADPH  (system)
   Genes: folD [WP_003831112.1]

8. 5,10-methenyltetrahydrofolate hydrolase (RXN-6321)
   5-10-METHENYL-THF-GLU-N + H2O -> N5-Formyl-THF-Glu-N + H+  (system)
   Genes: WP_079935298.1

9. methenyltetrahydrofolate synthetase;5-formyltetrahydrofolate cycloligase;5,10-methenyltetrahydrofolate synthetase;5-formyltetrahydrofolate cyclo-ligase (5-FORMYL-THF-CYCLO-LIGASE-RXN), EC 6.3.3.2
   ATP + N5-Formyl-THF-Glu-N -> 5-10-METHENYL-THF-GLU-N + ADP + phosphate  (system)
   Genes: WP_008785752.1

10. methenyl tetrahydrofolate cyclohydrolase;methenyltetrahydrofolate cyclohydrolase;5,10-methenyltetrahydrofolate 5-hydrolase (decyclizing);5,10-methenyl-tetrahydropteroyl-[gamma-Glu] 5-hydrolase (decyclizing) (METHENYLTHFCYCLOHYDRO-RXN), EC 3.5.4.9
   5-10-METHENYL-THF-GLU-N + H2O <-> FORMYL-THF-GLU-N + H+  (system)
   Genes: folD [WP_003831112.1]

Genes: WP_057068603.1, WP_079935298.1, WP_003825494.1, lpdA, WP_079934161.1, folA, WP_079933998.1, WP_008785752.1, metF, thyA, folD